Pathway: Microbial metabolism in diverse environments - Neorickettsia helminthoeca
KEGG pathway nhm01120
Organism: Neorickettsia helminthoeca (Prokaryotes > Bacteria > Alphaproteobacteria > Neorickettsia)
Genes are placed on KEGG's reference pathway by orthology. The organism may not use every step.
Only part of this genome's gene assignments is listed here.
Class: Pathway map

Pentose phosphate pathway, non-oxidative phase, fructose-6P => ribose-5P (module M00007, complete in this genome)
(1) D-Fructose 6-phosphate + D-Glyceraldehyde 3-phosphate <=> D-Erythrose 4-phosphate + D-Xylulose 5-phosphate (R01067, EC 2.2.1.1). Catalysed by transketolase: tkt (NHE_0669).
(2) D-Erythrose 4-phosphate + D-Fructose 6-phosphate <=> Sedoheptulose 7-phosphate + D-Glyceraldehyde 3-phosphate. Sedoheptulose 7-phosphate + D-Glyceraldehyde 3-phosphate <=> D-Erythrose 4-phosphate + D-Fructose 6-phosphate (R08575, EC 2.2.1.2). Catalysed by transaldolase: fsa (NHE_0723).
(3) Sedoheptulose 7-phosphate + D-Glyceraldehyde 3-phosphate <=> D-Ribose 5-phosphate + D-Xylulose 5-phosphate (R01641, EC 2.2.1.1). Catalysed by transketolase: tkt.
(4) D-Xylulose 5-phosphate <=> D-Ribulose 5-phosphate. D-Ribulose 5-phosphate <=> D-Xylulose 5-phosphate (R01529, EC 5.1.3.1). Catalysed by ribulose-phosphate 3-epimerase: rpe (NHE_0324).
(5) D-Ribulose 5-phosphate <=> D-Ribose 5-phosphate. D-Ribose 5-phosphate <=> D-Ribulose 5-phosphate (R01056, EC 5.3.1.6). Catalysed by ribose 5-phosphate isomerase B: rpiB (NHE_0199).

CAM (Crassulacean acid metabolism), light (module M00169, complete in this genome)
(1) (S)-Malate <=> Pyruvate + CO2. (S)-Malate + NADP+ <=> Pyruvate + CO2 + NADPH + H+ (R00216, EC 1.1.1.40). Catalysed by malate dehydrogenase (oxaloacetate-decarboxylating)(NADP+): tme (NHE_0398).
(2) Pyruvate <=> Phosphoenolpyruvate. ATP + Pyruvate + Orthophosphate <=> AMP + Phosphoenolpyruvate + Diphosphate (R00206, EC 2.7.9.1). Catalysed by pyruvate, orthophosphate dikinase: ppdK (NHE_0354).

Reductive pentose phosphate cycle (Calvin cycle) (module M00165, partly present)
(1) CO2 + D-Ribulose 1,5-bisphosphate <=> 3-Phospho-D-glycerate. Reaction R00024.
(2) 3-Phospho-D-glycerate <=> 3-Phospho-D-glyceroyl phosphate. ATP + 3-Phospho-D-glycerate <=> ADP + 3-Phospho-D-glyceroyl phosphate (R01512, EC 2.7.2.3). Catalysed by phosphoglycerate kinase: NHE_0410.
(3) 3-Phospho-D-glyceroyl phosphate <=> D-Glyceraldehyde 3-phosphate. D-Glyceraldehyde 3-phosphate + Orthophosphate + NAD+ <=> 3-Phospho-D-glyceroyl phosphate + NADH + H+ (R01061, EC 1.2.1.12). Catalysed by glyceraldehyde 3-phosphate dehydrogenase (phosphorylating): gap (NHE_0409).
(4) D-Glyceraldehyde 3-phosphate <=> Glycerone phosphate (R01015, EC 5.3.1.1). Catalysed by triosephosphate isomerase (TIM): tpiA (NHE_0236).
(5) D-Glyceraldehyde 3-phosphate + Glycerone phosphate <=> D-Fructose 1,6-bisphosphate. D-Fructose 1,6-bisphosphate <=> Glycerone phosphate + D-Glyceraldehyde 3-phosphate (R01068, EC 4.1.2.13). Catalysed by fructose-bisphosphate aldolase, class I: NHE_0133.
(6) D-Fructose 1,6-bisphosphate <=> D-Fructose 6-phosphate. D-Fructose 1,6-bisphosphate + H2O <=> D-Fructose 6-phosphate + Orthophosphate (R00762, EC 3.1.3.11). Catalysed by fructose-1,6-bisphosphatase II: glpX (NHE_0573).
(7) D-Fructose 6-phosphate + D-Glyceraldehyde 3-phosphate <=> D-Erythrose 4-phosphate + D-Xylulose 5-phosphate. Reaction R01067 (tkt), as in step 1 of module M00007.
(8) D-Erythrose 4-phosphate + Glycerone phosphate <=> Sedoheptulose 1,7-bisphosphate. Sedoheptulose 1,7-bisphosphate <=> Glycerone phosphate + D-Erythrose 4-phosphate (R01829, EC 4.1.2.13). Catalysed by fructose-bisphosphate aldolase, class I: NHE_0133.
(9) From the product of step 7: D-Erythrose 4-phosphate + D-Fructose 6-phosphate <=> Sedoheptulose 7-phosphate + D-Glyceraldehyde 3-phosphate. Reaction R08575 (fsa), as in step 2 of module M00007.
(10) From the product of step 8: Sedoheptulose 1,7-bisphosphate <=> Sedoheptulose 7-phosphate. Reaction R01845.
(11) Sedoheptulose 7-phosphate + D-Glyceraldehyde 3-phosphate <=> D-Ribose 5-phosphate + D-Xylulose 5-phosphate. Reaction R01641 (tkt), as in step 3 of module M00007.
(12) D-Ribose 5-phosphate <=> D-Ribulose 5-phosphate. Reaction R01056 (rpiB), as in step 5 of module M00007.
(13) From the product of step 11: D-Xylulose 5-phosphate <=> D-Ribulose 5-phosphate. Reaction R01529 (rpe), as in step 4 of module M00007.
(14) D-Ribulose 5-phosphate <=> D-Ribulose 1,5-bisphosphate. Reaction R01523.

Reductive citrate cycle (Arnon-Buchanan cycle) (module M00173, partly present)
(1) Acetyl-CoA <=> Pyruvate. Reaction R01196 or R10866.
(2) Pyruvate <=> Phosphoenolpyruvate. Reaction R00206 (ppdK), as in step 2 of module M00169.
(3) Phosphoenolpyruvate <=> Oxaloacetate. Reaction R00345.
(4) Oxaloacetate <=> (S)-Malate. (S)-Malate + NAD+ <=> Oxaloacetate + NADH + H+ (R00342, EC 1.1.1.37). Catalysed by malate dehydrogenase: mdh (NHE_0911).
(5) (S)-Malate <=> Fumarate. (S)-Malate <=> Fumarate + H2O (R01082, EC 4.2.1.2). Catalysed by fumarate hydratase, class II: fumC (NHE_0058).
(6) Fumarate <=> Succinate. Quinone + Succinate <=> Hydroquinone + Fumarate (R02164, EC 1.3.5.1). Catalysed by succinate dehydrogenase flavoprotein subunit: sdhA (NHE_0361); succinate dehydrogenase iron-sulfur subunit: NHE_0511; succinate dehydrogenase cytochrome b subunit: sdhC (NHE_0049); succinate dehydrogenase membrane anchor subunit: sdhD (NHE_0050).
(7) Succinate <=> Succinyl-CoA. ATP + Succinate + CoA <=> ADP + Orthophosphate + Succinyl-CoA (R00405, EC 6.2.1.5). Catalysed by succinyl-CoA synthetase alpha subunit: NHE_0231; succinyl-CoA synthetase beta subunit: sucC (NHE_0232).
(8) Succinyl-CoA <=> 2-Oxoglutarate. Reaction R01197.
(9) 2-Oxoglutarate <=> Isocitrate. Isocitrate + NADP+ <=> 2-Oxoglutarate + CO2 + NADPH + H+ (R00267, EC 1.1.1.42). Catalysed by isocitrate dehydrogenase: icd (NHE_0156).
(10) Isocitrate <=> cis-Aconitate. Isocitrate <=> cis-Aconitate + H2O (R01900, EC 4.2.1.3). Catalysed by aconitate hydratase A / 2-methylisocitrate dehydratase: acnA (NHE_0577).
(11) cis-Aconitate <=> Citrate. Citrate <=> cis-Aconitate + H2O (R01325, EC 4.2.1.3). Catalysed by aconitate hydratase A / 2-methylisocitrate dehydratase: acnA.
(12) Citrate <=> (3S)-Citryl-CoA. Reaction R01322.
(13) (3S)-Citryl-CoA <=> Oxaloacetate + Acetyl-CoA. Reaction R00354.

Further reactions
- Propanoyl-CoA <=> (S)-Methylmalonyl-CoA. ATP + Propanoyl-CoA + HCO3- <=> ADP + Orthophosphate + (S)-Methylmalonyl-CoA (R01859, EC 6.4.1.3). Catalysed by propionyl-CoA carboxylase alpha subunit: NHE_0776; propionyl-CoA carboxylase beta subunit: pccB (NHE_0755).
- Oxaloacetate + Acetyl-CoA <=> Citrate. Citrate + CoA <=> Acetyl-CoA + H2O + Oxaloacetate (R00351, EC 2.3.3.1). Catalysed by citrate synthase: NHE_0691.
- Isocitrate <=> Oxalosuccinate. Isocitrate + NADP+ <=> Oxalosuccinate + NADPH + H+ (R01899, EC 1.1.1.42). Catalysed by isocitrate dehydrogenase: icd.
- Oxalosuccinate <=> 2-Oxoglutarate. Oxalosuccinate <=> 2-Oxoglutarate + CO2 (R00268, EC 1.1.1.42). Catalysed by isocitrate dehydrogenase: icd.
- Glycine <=> L-Serine. 5,10-Methylenetetrahydrofolate + Glycine + H2O <=> Tetrahydrofolate + L-Serine (R00945, EC 2.1.2.1). Catalysed by glycine hydroxymethyltransferase: NHE_0200.
- 2-Phospho-D-glycerate <=> Phosphoenolpyruvate. 2-Phospho-D-glycerate <=> Phosphoenolpyruvate + H2O (R00658, EC 4.2.1.11). Catalysed by enolase 1/2/3: eno (NHE_0694).
- 10-Formyltetrahydrofolate <=> 5,10-Methenyltetrahydrofolate. 5,10-Methenyltetrahydrofolate + H2O <=> 10-Formyltetrahydrofolate + H+ (R01655, EC 3.5.4.9). Catalysed by methylenetetrahydrofolate dehydrogenase (NADP+) / methenyltetrahydrofolate cyclohydrolase: NHE_0782.
- 5,10-Methenyltetrahydrofolate <=> 5,10-Methylenetetrahydrofolate. 5,10-Methylenetetrahydrofolate + NADP+ <=> 5,10-Methenyltetrahydrofolate + NADPH (R01220, EC 1.5.1.5). Catalysed by methylenetetrahydrofolate dehydrogenase (NADP+) / methenyltetrahydrofolate cyclohydrolase: NHE_0782.
- (2R)-3-Sulfolactate <=> 3-Sulfopyruvate. (2R)-3-Sulfolactate + NAD+ <=> 3-Sulfopyruvate + NADH + H+ (R07136, EC 1.1.1.37). Catalysed by malate dehydrogenase: mdh.
- L-Aspartate <=> 4-Phospho-L-aspartate. ATP + L-Aspartate <=> ADP + 4-Phospho-L-aspartate (R00480, EC 2.7.2.4). Catalysed by aspartate kinase: NHE_0059.
- 4-Phospho-L-aspartate <=> L-Aspartate 4-semialdehyde. L-Aspartate 4-semialdehyde + Orthophosphate + NADP+ <=> 4-Phospho-L-aspartate + NADPH + H+ (R02291, EC 1.2.1.11). Catalysed by aspartate-semialdehyde dehydrogenase: asd (NHE_0243).
- (Z)-But-2-ene-1,2,3-tricarboxylate <=> (2S,3R)-3-Hydroxybutane-1,2,3-tricarboxylate. (2S,3R)-3-Hydroxybutane-1,2,3-tricarboxylate <=> (Z)-But-2-ene-1,2,3-tricarboxylate + H2O (R04425, EC 4.2.1.99). Catalysed by aconitate hydratase A / 2-methylisocitrate dehydratase: acnA.
- Pyruvate <=> Acetyl-CoA. Pyruvate + CoA + NAD+ <=> Acetyl-CoA + CO2 + NADH + H+ (R00209, EC 1.2.1.104). Catalysed by pyruvate dehydrogenase E1 component subunit alpha: pdhA (NHE_0761); pyruvate dehydrogenase E1 component subunit beta: NHE_0710; pyruvate dehydrogenase E2 component (dihydrolipoyllysine-residue acetyltransferase): NHE_0908.
- L-Glutamate <=> 2-Oxoglutarate. L-Glutamate + NAD+ + H2O <=> 2-Oxoglutarate + Ammonia + NADH + H+ (R00243, EC 1.4.1.2). Catalysed by glutamate dehydrogenase: NHE_0489.
- 2-Oxoglutarate <=> Succinyl-CoA. 2-Oxoglutarate + CoA + NAD+ <=> Succinyl-CoA + CO2 + NADH + H+ (R08549, EC 1.2.1.105). Catalysed by 2-oxoglutarate dehydrogenase E1 component: sucA (NHE_0559); 2-oxoglutarate dehydrogenase E2 component (dihydrolipoamide succinyltransferase): sucB (NHE_0528).
- L-Glutamate <=> L-Glutamyl-tRNA(Glu). tRNA(Glu) + L-Glutamate + ATP <=> L-Glutamyl-tRNA(Glu) + Diphosphate + AMP (R05578, EC 6.1.1.17). Catalysed by glutamyl-tRNA synthetase: NHE_0492, NHE_0698.
- 5-Aminolevulinate <=> Porphobilinogen. 2 5-Aminolevulinate <=> Porphobilinogen + 2 H2O (R00036, EC 4.2.1.24). Catalysed by porphobilinogen synthase: NHE_0376.
- Porphobilinogen <=> Hydroxymethylbilane. 4 Porphobilinogen + H2O <=> Hydroxymethylbilane + 4 Ammonia (R00084, EC 2.5.1.61). Catalysed by hydroxymethylbilane synthase: hemC (NHE_0366).
- Hydroxymethylbilane <=> Uroporphyrinogen III. Hydroxymethylbilane <=> Uroporphyrinogen III + H2O (R03165, EC 4.2.1.75). Catalysed by uroporphyrinogen-III synthase: NHE_0414.
- D-Ribose 5-phosphate <=> 5-Phospho-alpha-D-ribose 1-diphosphate. ATP + D-Ribose 5-phosphate <=> AMP + 5-Phospho-alpha-D-ribose 1-diphosphate (R01049, EC 2.7.6.1). Catalysed by ribose-phosphate pyrophosphokinase: prs (NHE_0777).
- D-Lysine <=> 6-Amino-2-oxohexanoate. D-Lysine + 2-Oxo acid <=> 6-Amino-2-oxohexanoate + D-Amino acid (R02851, EC 2.6.1.21). Catalysed by D-alanine transaminase: NHE_0890.
- L-Serine <=> 5,10-Methylenetetrahydromethanopterin. L-Serine + 5,6,7,8-Tetrahydromethanopterin <=> 5,10-Methylenetetrahydromethanopterin + Glycine + H2O (R09099, EC 2.1.2.1). Catalysed by glycine hydroxymethyltransferase: NHE_0200.
- 2-Phospho-D-glycerate <=> 3-Phospho-D-glycerate (R01518, EC 5.4.2.12). Catalysed by 2,3-bisphosphoglycerate-independent phosphoglycerate mutase: gpmI (NHE_0846).
- L-Aspartate 4-semialdehyde <=> (2S,4S)-4-Hydroxy-2,3,4,5-tetrahydrodipicolinate. L-Aspartate 4-semialdehyde + Pyruvate <=> (2S,4S)-4-Hydroxy-2,3,4,5-tetrahydrodipicolinate + H2O (R10147, EC 4.3.3.7). Catalysed by 4-hydroxy-tetrahydrodipicolinate synthase: dapA (NHE_0888).
- Ammonia <=> L-Glutamine. ATP + L-Glutamate + Ammonia <=> ADP + Orthophosphate + L-Glutamine (R00253, EC 6.3.1.2). Catalysed by glutamine synthetase: glnA (NHE_0339), NHE_0660.
- D-Fructose 1-phosphate <=> Glycerone phosphate. D-Fructose 1-phosphate <=> Glycerone phosphate + D-Glyceraldehyde (R02568, EC 4.1.2.13). Catalysed by fructose-bisphosphate aldolase, class I: NHE_0133.
- Pyridoxamine <=> Pyridoxal. Pyridoxamine + H2O + Oxygen <=> Pyridoxal + Ammonia + Hydrogen peroxide (R01710, EC 1.4.3.5). Catalysed by pyridoxamine 5'-phosphate oxidase: pdxH (NHE_0355).
- Pyridoxine <=> Pyridoxal. Pyridoxine + Oxygen <=> Pyridoxal + Hydrogen peroxide (R01711, EC 1.4.3.5). Catalysed by pyridoxamine 5'-phosphate oxidase: pdxH.
- N-Succinyl-LL-2,6-diaminoheptanedioate <=> LL-2,6-Diaminoheptanedioate. N-Succinyl-LL-2,6-diaminoheptanedioate + H2O <=> Succinate + LL-2,6-Diaminoheptanedioate (R02734, EC 3.5.1.18). Catalysed by succinyl-diaminopimelate desuccinylase: dapE (NHE_0635).
- LL-2,6-Diaminoheptanedioate <=> meso-2,6-Diaminoheptanedioate (R02735, EC 5.1.1.7). Catalysed by diaminopimelate epimerase: dapF (NHE_0707).
- D-Allose 6-phosphate <=> D-Allulose 6-phosphate (R09030, EC 5.3.1.6). Catalysed by ribose 5-phosphate isomerase B: rpiB.
- 2,3,4,5-Tetrahydrodipicolinate <=> (2S,4S)-4-Hydroxy-2,3,4,5-tetrahydrodipicolinate. 2,3,4,5-Tetrahydrodipicolinate + NAD+ + H2O <=> (2S,4S)-4-Hydroxy-2,3,4,5-tetrahydrodipicolinate + NADH + H+ (R04198, EC 1.17.1.8). Catalysed by 4-hydroxy-tetrahydrodipicolinate reductase: NHE_0767.
- 2,3,4,5-Tetrahydrodipicolinate <=> (2S,4S)-4-Hydroxy-2,3,4,5-tetrahydrodipicolinate. 2,3,4,5-Tetrahydrodipicolinate + NADP+ + H2O <=> (2S,4S)-4-Hydroxy-2,3,4,5-tetrahydrodipicolinate + NADPH + H+ (R04199, EC 1.17.1.8). Catalysed by 4-hydroxy-tetrahydrodipicolinate reductase: NHE_0767.
- 2,3,4,5-Tetrahydrodipicolinate <=> N-Succinyl-2-L-amino-6-oxoheptanedioate. Succinyl-CoA + 2,3,4,5-Tetrahydrodipicolinate + H2O <=> CoA + N-Succinyl-2-L-amino-6-oxoheptanedioate (R04365, EC 2.3.1.117). Catalysed by 2,3,4,5-tetrahydropyridine-2,6-dicarboxylate N-succinyltransferase: NHE_0356.
- N-Succinyl-LL-2,6-diaminoheptanedioate <=> N-Succinyl-2-L-amino-6-oxoheptanedioate. N-Succinyl-LL-2,6-diaminoheptanedioate + 2-Oxoglutarate <=> N-Succinyl-2-L-amino-6-oxoheptanedioate + L-Glutamate (R04475, EC 2.6.1.17). Catalysed by acetylornithine/N-succinyldiaminopimelate aminotransferase: NHE_0810.

Modules complete in this genome
- Pentose phosphate pathway, non-oxidative phase, fructose-6P => ribose-5P (M00007)
- CAM (Crassulacean acid metabolism), light (M00169)
